Organism: Bos taurus
Category: Metabolite Pathway / Metabolic

Summary:
A triglyceride (TG, triacylglycerol, TAG, or triacylglyceride) is an ester derived from glycerol and three fatty acids. Triglycerides are the main constituents of body fat in humans and other animals, as well as vegetable fat. They are also present in the blood to enable the bidirectional transference of adipose fat and blood glucose from the liver, and are a major component of human skin oils (Wikipedia). De novo biosynthesis of triglycerides is also known as the phosphatidic acid pathway, and it is mainly associated with the liver and adipose tissue. All membrane-localized enzymes are coloured dark green in the image. First, dihydroxyacetone phosphate (or glycerone phosphate) from glycolysis is used by the cytosolic enzyme glycerol-3-phosphate dehydrogenase [NAD(+)] to synthesize sn-glycerol 3-phosphate. Second, the mitochondrial outer membrane enzyme glycerol-3-phosphate acyltransferase esterifies an acyl-group to the sn-1 position of sn-glycerol 3-phosphate to form 1-acyl-sn-glycerol 3-phosphate (lysophosphatidic acid or LPA). The next three steps are localized to the endoplasmic reticulum membrane. The enzyme 1-acyl-sn-glycerol-3-phosphate acyltransferase converts LPA into phosphatidic acid (1,2-diacyl-sn-glycerol 3-phosphate) by esterifying an acyl-group to the sn-2 position of the glycerol backbone. Next, magnesium-dependent phosphatidate phosphatase catalyzes the conversion of phosphatidic acid into diacylglycerol. Last, the enzyme diacylglycerol O-acyltransferase synthesizes triacylglycerol from diacylglycerol and a fatty acyl-CoA.

Reactions and transport:
1. NADH + Dihydroxyacetone phosphate + Hydrogen Ion => NAD + Glycerol 3-phosphate; enzyme: Glycerol-3-phosphate dehydrogenase [NAD(+)], cytoplasmic (GPD1)
2. Linoleoyl-CoA + Glycerol 3-phosphate => Coenzyme A + LPA(18:2(9Z,12Z)/0:0); enzyme: Dihydroxyacetone phosphate acyltransferase (GNPAT)
3. Transport: LPA(18:2(9Z,12Z)/0:0) [Mitochondrial Outer Membrane] => LPA(18:2(9Z,12Z)/0:0) [Endoplasmic Reticulum Membrane]
4. Linoleoyl-CoA + LPA(18:2(9Z,12Z)/0:0) => Coenzyme A + PA(18:2(9Z,12Z)/18:2(9Z,12Z)); enzyme: 1-acyl-sn-glycerol-3-phosphate acyltransferase alpha (AGPAT1)
5. Water + PA(18:2(9Z,12Z)/18:2(9Z,12Z)) => DG(18:2(9Z,12Z)/18:2(9Z,12Z)/0:0) + Phosphate; enzyme: Lipin 1 (LPIN1)
6. DG(18:2(9Z,12Z)/18:2(9Z,12Z)/0:0) + Nervonoyl-CoA => Coenzyme A + TG(18:2(9Z,12Z)/18:2(9Z,12Z)/24:1(15Z)); enzyme: Diacylglycerol O-acyltransferase 1 (DGAT1)

Linked pathways:
Glycolysis via Dihydroxyacetone phosphate

Proteins:
Glycerol-3-phosphate dehydrogenase [NAD(+)], cytoplasmic (GPD1, Q5EA88); Dihydroxyacetone phosphate acyltransferase (GNPAT, A4IF87); Lipin 1 (LPIN1, E1BPE8); Diacylglycerol O-acyltransferase 1 (DGAT1, Q8MK44); 1-acyl-sn-glycerol-3-phosphate acyltransferase alpha (AGPAT1, Q95JH2)

Metabolites:
Coenzyme A; DG(18:2(9Z,12Z)/18:2(9Z,12Z)/0:0); Dihydroxyacetone phosphate; Glycerol 3-phosphate; Hydrogen Ion; LPA(18:2(9Z,12Z)/0:0); Linoleoyl-CoA; NAD; NADH; Nervonoyl-CoA; PA(18:2(9Z,12Z)/18:2(9Z,12Z)); Phosphate; TG(18:2(9Z,12Z)/18:2(9Z,12Z)/24:1(15Z)); Water

References:
PMID 8944226, PMID 16305752, PMID 11860120, PMID 19393038, PMID 11827942, PMID 12077321

Pathway: De Novo Triacylglycerol Biosynthesis TG(18:2(9Z,12Z)/18:2(9Z,12Z)/24:1(15Z)) (SMP0075400, PW076416)